729.347 (emmamglass/Bacterial_Pathogens_GENRE_Database): Propanoate metabolism
Organism: Parahaemophilus parainfluenzae
7 reactions and 9 genes.
The model file names no subsystems; reactions are grouped by the subsystem or pathway that their identifiers have in BiGG, VMH, KEGG or MetaCyc, so a group may be only a fragment of its pathway.
Gene identifiers with a prefix, such as hpr:PARA_03060, appear to be sequence matches in KEGG and can belong to other species.

reaction | equation | compartment | EC | gene rule | PMID
2-Oxobutanoate formate lyase | 2-Oxobutyrate + CoA <=> Propionyl-CoA + Formate | cytosol | 2.3.1.-, 2.3.1.54 | hpr:PARA_03060 or bhud:A6A11_07110 | -
2-oxobutanoate:ferredoxin 2-oxidoreductase (CoA-propanoylating) | CoA + 2-Oxobutyrate + 2 Oxidizedferredoxin <=> CO2 + H+ + Propionyl-CoA + 2 Reducedferredoxin | cytosol | 1.2.7.1, 1.2.7.2 | abri:DFR85_13875 or thb:N186_03215 | -
PTAALT-RXN | Phosphate + Propionyl-CoA <=> CoA + Propionyl phosphate | cytosol | 2.3.1.-, 2.3.1.222, 2.3.1.8 | hpr:PARA_17250 | -
ATP:propanoate phosphotransferase | Propionate + ATP <=> Propionyl phosphate + ADP | cytosol | 2.7.2.1, 2.7.2.15 | hpr:PARA_17240 | -
Propane-1,2-diol:NAD+ oxidoreductase | 1,2-Propanediol + NAD <=> L-Lactaldehyde + NADH + H+ | cytosol | 1.1.1.77 | aaz:ADJ80_04660 | -
Glycerone-Phosphate Phosphate-Lyase (Methylglyoxal-Forming) | Glycerone-phosphate => Phosphate + 2-Oxopropanal | cytosol | 4.2.3.3 | hpr:PARA_19390 | -
R02528 | NADPH + H+ + 2-Oxopropanal <=> Acetol + NADP | cytosol | 1.1.1.- | hpit:NCTC13334_00142 | -

Genes: hpr:PARA_03060, bhud:A6A11_07110, abri:DFR85_13875, thb:N186_03215, aaz:ADJ80_04660, hpr:PARA_17240, hpr:PARA_19390, hpr:PARA_17250, hpit:NCTC13334_00142